# Cardiolipin Biosynthesis CL(14:1(9Z)/20:4(5Z,8Z,11Z,14Z)/20:4(8Z,11Z,14Z,17Z)/20:4(8Z,11Z,14Z,17Z)) (SMP0097648, PW098671)

Organism: Drosophila melanogaster
Category: Metabolic

## Reactions
1. NADH + Dihydroxyacetone phosphate + Hydrogen Ion => NAD + Glycerol 3-phosphate; enzyme: Glycerol-3-phosphate dehydrogenase [NAD(+)], cytoplasmic (Gpdh)
2. Myristoleoyl-CoA + Glycerol 3-phosphate => Coenzyme A + LPA(14:1(9Z)/0:0); enzyme: BcDNA.GH07066 (mino)
3. Arachidonyl-CoA + LPA(14:1(9Z)/0:0) => Coenzyme A + PA(14:1(9Z)/20:4(5Z,8Z,11Z,14Z)); enzyme: 1-acyl-sn-glycerol-3-phosphate acyltransferase (Agpat1)
4. Transport: PA(14:1(9Z)/20:4(5Z,8Z,11Z,14Z)) [Mitochondrial Outer Membrane] => PA(14:1(9Z)/20:4(5Z,8Z,11Z,14Z)) [Mitochondrial Inner Membrane]
5. Cytidine triphosphate + PA(14:1(9Z)/20:4(5Z,8Z,11Z,14Z)) => CDP-DG(14:1(9Z)/20:4(5Z,8Z,11Z,14Z)) + Pyrophosphate; enzyme: Phosphatidate cytidylyltransferase (CdsA-RA); EC 2.7.7.41
6. CDP-DG(14:1(9Z)/20:4(5Z,8Z,11Z,14Z)) + Glycerol 3-phosphate => Cytidine monophosphate + PGP(14:1(9Z)/20:4(5Z,8Z,11Z,14Z)); enzyme: CDP-diacylglycerol--glycerol-3-phosphate 3-phosphatidyltransferase (PL D); EC 2.7.8.5
7. Water + PGP(14:1(9Z)/20:4(5Z,8Z,11Z,14Z)) => Phosphate + PG(14:1(9Z)/20:4(5Z,8Z,11Z,14Z)); enzyme: Phosphatidylglycerophosphatase and protein-tyrosine phosphatase 1 (PTPMT1)
8. CDP-DG(20:4(8Z,11Z,14Z,17Z)/20:4(8Z,11Z,14Z,17Z)) + PG(14:1(9Z)/20:4(5Z,8Z,11Z,14Z)) => Cytidine monophosphate + CL(14:1(9Z)/20:4(5Z,8Z,11Z,14Z)/20:4(8Z,11Z,14Z,17Z)/20:4(8Z,11Z,14Z,17Z)); enzyme: Probable cardiolipin synthase (CMP-forming) (CLS)

## Linked pathways
Glycolysis via Dihydroxyacetone phosphate

## Proteins
Phosphatidate cytidylyltransferase (CdsA-RA, B6IDT4); BcDNA.GH07066 (mino, Q9Y137); 1-acyl-sn-glycerol-3-phosphate acyltransferase (Agpat1, Q9VYJ4); Glycerol-3-phosphate dehydrogenase [NAD(+)], cytoplasmic (Gpdh, Q9VML0); CDP-diacylglycerol--glycerol-3-phosphate 3-phosphatidyltransferase (PL D, Q9VE36); Phosphatidylglycerophosphatase and protein-tyrosine phosphatase 1 (PTPMT1, Q9VCI6); Probable cardiolipin synthase (CMP-forming) (CLS, Q9VBN4)

## Metabolites
Arachidonyl-CoA; CDP-DG(14:1(9Z)/20:4(5Z,8Z,11Z,14Z)); CDP-DG(20:4(8Z,11Z,14Z,17Z)/20:4(8Z,11Z,14Z,17Z)); CL(14:1(9Z)/20:4(5Z,8Z,11Z,14Z)/20:4(8Z,11Z,14Z,17Z)/20:4(8Z,11Z,14Z,17Z)); Coenzyme A; Cytidine monophosphate; Cytidine triphosphate; Dihydroxyacetone phosphate; Glycerol 3-phosphate; Hydrogen Ion; LPA(14:1(9Z)/0:0); Myristoleoyl-CoA; NAD; NADH; PA(14:1(9Z)/20:4(5Z,8Z,11Z,14Z)); PG(14:1(9Z)/20:4(5Z,8Z,11Z,14Z)); PGP(14:1(9Z)/20:4(5Z,8Z,11Z,14Z)); Phosphate; Pyrophosphate; Water

## Summary
Cardiolipin (CL) is an important component of the inner mitochondrial membrane where it constitutes about 20% of the total lipid composition. It is essential for the optimal function of numerous enzymes that are involved in mitochondrial energy metabolism (Wikipedia). Cardiolipin biosynthesis occurs mainly in the mitochondria, but there also exists an alternative synthesis route for CDP-diacylglycerol that takes place in the endoplasmic reticulum. This second route may supplement this pathway. All membrane-localized enzymes are coloured dark green in the image. First, dihydroxyacetone phosphate (or glycerone phosphate) from glycolysis is used by the cytosolic enzyme glycerol-3-phosphate dehydrogenase [NAD(+)] to synthesize sn-glycerol 3-phosphate. Second, the mitochondrial outer membrane enzyme glycerol-3-phosphate acyltransferase esterifies an acyl-group to the sn-1 position of sn-glycerol 3-phosphate to form 1-acyl-sn-glycerol 3-phosphate (lysophosphatidic acid or LPA). Third, the enzyme 1-acyl-sn-glycerol-3-phosphate acyltransferase converts LPA into phosphatidic acid (PA or 1,2-diacyl-sn-glycerol 3-phosphate) by esterifying an acyl-group to the sn-2 position of the glycerol backbone. PA is then transferred to the inner mitochondrial membrane to continue cardiolipin synthesis. Fourth, magnesium-dependent phosphatidate cytidylyltransferase catalyzes the conversion of PA into CDP-diacylglycerol. Fifth, CDP-diacylglycerol--glycerol-3-phosphate 3-phosphatidyltransferase synthesizes phosphatidylglycerophosphate (PGP). Sixth, phosphatidylglycerophosphatase and protein-tyrosine phosphatase dephosphorylates PGP to form phosphatidylglycerol (PG). Last, cardiolipin synthase catalyzes the synthesis of cardiolipin by transferring a phosphatidyl group from a second CDP-diacylglycerol to PG. It requires a divalent metal cation cofactor.